# Metabolic pathways - Chlamydia buteonis (part 3 of 3)
KEGG pathway cbue01100
Organism: Chlamydia buteonis (Prokaryotes > Bacteria > Chlamydiota > Chlamydia)
Derived from the reference map by orthology, which does not show that the pathway is active here.

[Further reactions]
- 3-[(1-Carboxyvinyl)oxy]benzoate <=> 6-Amino-6-deoxyfutalosine. S-Adenosyl-L-methionine + 3-[(1-Carboxyvinyl)oxy]benzoate + H2O <=> 6-Amino-6-deoxyfutalosine + L-Methionine + HCO3- (R10667, EC 2.5.1.120). Catalysed by aminodeoxyfutalosine synthase: HBN95_04315.
- Dehypoxanthine futalosine <=> Cyclic dehypoxanthine futalosine. Dehypoxanthine futalosine + S-Adenosyl-L-methionine <=> Cyclic dehypoxanthine futalosine + 5'-Deoxyadenosine + L-Methionine (R08588, EC 1.21.98.1). Catalysed by cyclic dehypoxanthinyl futalosine synthase: HBN95_01290.
- (2R)-3-Sulfolactate <=> 3-Sulfopyruvate. (2R)-3-Sulfolactate + NAD+ <=> 3-Sulfopyruvate + NADH + H+ (R07136, EC 1.1.1.37). Catalysed by malate dehydrogenase: HBN95_01895.
- L-Tyrosine <=> 3-(4-Hydroxyphenyl)pyruvate. L-Tyrosine + 2-Oxoglutarate <=> 3-(4-Hydroxyphenyl)pyruvate + L-Glutamate (R00734, EC 2.6.1.1). Catalysed by aspartate aminotransferase: HBN95_00445.
- Dephospho-CoA <=> CoA. ATP + Dephospho-CoA <=> ADP + CoA (R00130, EC 2.7.1.24). Catalysed by dephospho-CoA kinase: HBN95_04850.
- 8-Amino-7-(carboxyamino)nonanoate <=> Dethiobiotin. 8-Amino-7-(carboxyamino)nonanoate + ATP <=> Dethiobiotin + ADP + Orthophosphate (R12934, EC 6.3.3.3). Catalysed by dethiobiotin synthetase: bioD.
- N-Acetyl-alpha-D-galactosamine 1-phosphate <=> UDP-N-acetyl-D-galactosamine. UTP + N-Acetyl-alpha-D-galactosamine 1-phosphate <=> Diphosphate + UDP-N-acetyl-D-galactosamine (R10183, EC 2.7.7.83). Catalysed by UDP-N-acetylglucosamine/UDP-N-acetylgalactosamine diphosphorylase: HBN95_00995.
- L-Arginine <=> Agmatine. L-Arginine <=> Agmatine + CO2 (R00566, EC 4.1.1.19). Catalysed by arginine decarboxylase: HBN95_01915.
- Sulfite <=> Hydrogen sulfide. Hydrogen sulfide + 3 NADP+ + 3 H2O <=> Sulfite + 3 NADPH + 3 H+ (R00858, EC 1.8.1.2). Catalysed by sulfite reductase (NADPH) flavoprotein alpha-component: HBN95_04510.
- Dihydrolipoylprotein <=> Lipoylprotein. Dihydrolipoylprotein + NAD+ <=> Lipoylprotein + NADH + H+ (R03815, EC 1.8.1.4). Catalysed by dihydrolipoyl dehydrogenase: lpdA.
- Phenylpyruvate <=> L-Phenylalanine. L-Phenylalanine + 2-Oxoglutarate <=> Phenylpyruvate + L-Glutamate (R00694, EC 2.6.1.1). Catalysed by aspartate aminotransferase: HBN95_00445.
- Starch <=> D-Glucose 1-phosphate. Starch + Orthophosphate <=> Amylose + D-Glucose 1-phosphate (R02111, EC 2.4.1.1). Catalysed by glycogen phosphorylase: HBN95_03130; 4-alpha-glucanotransferase: HBN95_03225.
- 2-Oxoadipate <=> Glutaryl-CoA. 2-Oxoadipate + CoA + NAD+ <=> Glutaryl-CoA + CO2 + NADH + H+ (R01933, EC 1.2.1.-). Catalysed by dihydrolipoyl dehydrogenase: lpdA; 2-oxoglutarate dehydrogenase E2 component (dihydrolipoamide succinyltransferase): sucB, HBN95_04380.
- Malonyl-[acyl-carrier protein] + Hexadecanoyl-[acp] <=> 3-Oxostearoyl-[acp]. Hexadecanoyl-[acp] + Malonyl-[acyl-carrier protein] <=> 3-Oxostearoyl-[acp] + Acyl-carrier protein + CO2 (R07762, EC 2.3.1.179). Catalysed by 3-oxoacyl-[acyl-carrier-protein] synthase II: fabF.
- 3-Oxostearoyl-[acp] <=> (3R)-3-Hydroxyoctadecanoyl-[acyl-carrier protein]. 3-Oxostearoyl-[acp] + NADPH + H+ <=> (3R)-3-Hydroxyoctadecanoyl-[acyl-carrier protein] + NADP+ (R07763, EC 1.1.1.100). Catalysed by 3-oxoacyl-[acyl-carrier protein] reductase: HBN95_01980, fabG.
- (3R)-3-Hydroxyoctadecanoyl-[acyl-carrier protein] <=> (2E)-Octadecenoyl-[acp]. (3R)-3-Hydroxyoctadecanoyl-[acyl-carrier protein] <=> (2E)-Octadecenoyl-[acp] + H2O (R07764, EC 2.3.1.-, 4.2.1.-). Catalysed by 3-hydroxyacyl-[acyl-carrier-protein] dehydratase: fabZ.
- (2E)-Octadecenoyl-[acp] <=> Octadecanoyl-[acyl-carrier protein]. (2E)-Octadecenoyl-[acp] + NADH + H+ <=> Octadecanoyl-[acyl-carrier protein] + NAD+ (R07765, EC 1.3.1.9). Catalysed by enoyl-[acyl-carrier protein] reductase I: HBN95_03570.
- Octanoic acid <=> [Lipoyl-carrier protein E2]-N6-octanoyl-L-lysine. ATP + Octanoic acid + Lipoyl-carrier protein E2 <=> [Lipoyl-carrier protein E2]-N6-octanoyl-L-lysine + AMP + Diphosphate (R12429, EC 6.3.1.20). Catalysed by lipoate---protein ligase: HBN95_03725, HBN95_04895.
- CoA <=> Acyl-carrier protein. CoA + Apo-[acyl-carrier protein] <=> Adenosine 3',5'-bisphosphate + Acyl-carrier protein (R01625, EC 2.7.8.7). Catalysed by holo-[acyl-carrier protein] synthase: HBN95_03160.
- (4R)-4-Hydroxy-2-oxoglutarate <=> L-erythro-4-Hydroxyglutamate. L-erythro-4-Hydroxyglutamate + 2-Oxoglutarate <=> (4R)-4-Hydroxy-2-oxoglutarate + L-Glutamate (R05052, EC 2.6.1.1). Catalysed by aspartate aminotransferase: HBN95_00445.
- alpha-D-Ribose 1,2-cyclic phosphate 5-phosphate <=> D-Ribose 1,5-bisphosphate. alpha-D-Ribose 1,2-cyclic phosphate 5-phosphate + H2O <=> D-Ribose 1,5-bisphosphate (R10205, EC 3.1.4.55). Catalysed by phosphoribosyl 1,2-cyclic phosphate phosphodiesterase: HBN95_04145.
- Pyruvate <=> Acetyl-CoA. Pyruvate + CoA + NAD+ <=> Acetyl-CoA + CO2 + NADH + H+ (R00209, EC 1.2.1.104). Catalysed by pyruvate dehydrogenase E1 component subunit alpha: pdhA (HBN95_03115); pyruvate dehydrogenase E1 component subunit beta: HBN95_03120; dihydrolipoyl dehydrogenase: lpdA; pyruvate dehydrogenase E2 component (dihydrolipoyllysine-residue acetyltransferase): HBN95_03125.
- L-Cysteate <=> 3-Sulfopyruvate. L-Cysteate + 2-Oxoglutarate <=> 3-Sulfopyruvate + L-Glutamate (R02433, EC 2.6.1.1). Catalysed by aspartate aminotransferase: HBN95_00445.
- D-Alanine <=> D-Alanyl-D-alanine. ATP + 2 D-Alanine <=> ADP + Orthophosphate + D-Alanyl-D-alanine (R01150, EC 6.3.2.4). Catalysed by D-alanine-D-alanine ligase: HBN95_01260.
- 3-Sulfinylpyruvate <=> 3-Sulfino-L-alanine. 3-Sulfino-L-alanine + 2-Oxoglutarate <=> 3-Sulfinylpyruvate + L-Glutamate (R02619, EC 2.6.1.1). Catalysed by aspartate aminotransferase: HBN95_00445.
- L-Cysteine + [Enzyme]-cysteine <=> [Enzyme]-S-sulfanylcysteine. [Enzyme]-cysteine + L-Cysteine <=> [Enzyme]-S-sulfanylcysteine + L-Alanine (R07460, EC 2.8.1.7). Catalysed by cysteine desulfurase: HBN95_01025, HBN95_03505.
- Mercaptopyruvate <=> L-Cysteine. L-Cysteine + 2-Oxoglutarate <=> Mercaptopyruvate + Glutamate (R00896, EC 2.6.1.1). Catalysed by aspartate aminotransferase: HBN95_00445.
- Phosphoenolpyruvate <=> Pyruvate. Nucleoside triphosphate + Pyruvate <=> NDP + Phosphoenolpyruvate (R02320, EC 2.7.1.40). Catalysed by pyruvate kinase: pyk.
- 2-Oxoglutarate <=> Succinyl-CoA. 2-Oxoglutarate + CoA + NAD+ <=> Succinyl-CoA + CO2 + NADH + H+ (R08549, EC 1.2.1.105). Catalysed by 2-oxoglutarate dehydrogenase E1 component: HBN95_03410; dihydrolipoyl dehydrogenase: lpdA; 2-oxoglutarate dehydrogenase E2 component (dihydrolipoamide succinyltransferase): sucB, HBN95_04380.
- Itaconate <=> Itaconyl-CoA. ATP + Itaconate + CoA <=> ADP + Orthophosphate + Itaconyl-CoA (R02404, EC 6.2.1.5). Catalysed by succinyl-CoA synthetase alpha subunit: sucD; succinyl-CoA synthetase beta subunit: sucC.
- D-Fructose 6-phosphate <=> D-Fructose 1,6-bisphosphate. Diphosphate + D-Fructose 6-phosphate <=> Orthophosphate + D-Fructose 1,6-bisphosphate (R00764, EC 2.7.1.90). Catalysed by diphosphate-dependent phosphofructokinase: HBN95_02510.
- GDP <=> GTP. GTP + Pyruvate <=> GDP + Phosphoenolpyruvate (R00430, EC 2.7.1.40). Catalysed by pyruvate kinase: pyk.
- Xanthosine 5'-phosphate <=> Xanthosine. Xanthosine 5'-phosphate + H2O <=> Xanthosine + Orthophosphate (R02719, EC 3.1.3.5). Catalysed by 5'/3'-nucleotidase: surE.
- dGTP <=> dGMP. dGTP + H2O <=> dGMP + Diphosphate (R01855, EC 3.6.1.-). Catalysed by XTP/dITP diphosphohydrolase: rdgB (HBN95_00625).
- Deoxyguanosine <=> dGMP. dGMP + H2O <=> Deoxyguanosine + Orthophosphate (R01968, EC 3.1.3.5). Catalysed by 5'/3'-nucleotidase: surE.
- Dihydrofolate <=> Folate. Dihydrofolate + NAD+ <=> Folate + NADH + H+ (R02235, EC 1.5.1.3). Catalysed by dihydrofolate reductase: HBN95_00545.
- Folate <=> Tetrahydrofolate. Tetrahydrofolate + 2 NAD+ <=> Folate + 2 NADH + 2 H+ (R00937, EC 1.5.1.3). Catalysed by dihydrofolate reductase: HBN95_00545.
- Folinic acid <=> 5,10-Methenyltetrahydrofolate. ATP + Folinic acid + H+ <=> ADP + Orthophosphate + 5,10-Methenyltetrahydrofolate (R02301, EC 6.3.3.2). Catalysed by 5-formyltetrahydrofolate cyclo-ligase: HBN95_00565.
- Tetrahydrofolate <=> 10-Formyltetrahydrofolate. L-Methionyl-tRNA + 10-Formyltetrahydrofolate <=> Tetrahydrofolate + N-Formylmethionyl-tRNA (R03940, EC 2.1.2.9). Catalysed by methionyl-tRNA formyltransferase: HBN95_05055.
- Folate <=> Tetrahydrofolate. Tetrahydrofolate + 2 NADP+ <=> Folate + 2 NADPH + 2 H+ (R00940, EC 1.5.1.3). Catalysed by dihydrofolate reductase: HBN95_00545.
- Dihydrofolate <=> Folate. Dihydrofolate + NADP+ <=> Folate + NADPH + H+ (R02236, EC 1.5.1.3). Catalysed by dihydrofolate reductase: HBN95_00545.
- AMP <=> Adenine. AMP + H2O <=> Adenine + D-Ribose 5-phosphate (R00182, EC 3.2.2.4). Catalysed by AMP nucleosidase: HBN95_01200.
- Adenosine <=> Adenine. Adenosine + Orthophosphate <=> Adenine + alpha-D-Ribose 1-phosphate (R01561, EC 2.4.2.1). Catalysed by purine-nucleoside/S-methyl-5'-thioadenosine phosphorylase / adenosine deaminase: pgeF.
- dATP <=> dADP. dATP + Pyruvate <=> dADP + Phosphoenolpyruvate (R01138, EC 2.7.1.40). Catalysed by pyruvate kinase: pyk.
- dADP <=> dAMP. ATP + dAMP <=> ADP + dADP (R01547, EC 2.7.4.3). Catalysed by adenylate kinase: HBN95_01810, HBN95_02825.
- dAMP <=> Deoxyadenosine. dAMP + H2O <=> Deoxyadenosine + Orthophosphate (R02088, EC 3.1.3.5). Catalysed by 5'/3'-nucleotidase: surE.
- Dimethylallyl diphosphate <=> tRNA containing 6-isopentenyladenosine. Dimethylallyl diphosphate + tRNA adenine <=> Diphosphate + tRNA containing 6-isopentenyladenosine (R01122, EC 2.5.1.75). Catalysed by tRNA dimethylallyltransferase: miaA (HBN95_01285).
- 3-Methyl-2-oxobutanoic acid <=> L-Valine. L-Valine + H2O + NAD+ <=> 3-Methyl-2-oxobutanoic acid + Ammonia + NADH + H+ (R01434, EC 1.4.1.9). Catalysed by leucine dehydrogenase: HBN95_01325.
- 3-Methyl-2-oxobutanoic acid <=> [Dihydrolipoyllysine-residue (2-methylpropanoyl)transferase] S-(2-methylpropanoyl)dihydrolipoyllysine. 3-Methyl-2-oxobutanoic acid + Enzyme N6-(lipoyl)lysine <=> [Dihydrolipoyllysine-residue (2-methylpropanoyl)transferase] S-(2-methylpropanoyl)dihydrolipoyllysine + CO2 (R01701, EC 1.2.4.4). Catalysed by 2-oxoisovalerate dehydrogenase E1 component: HBN95_03865.
- 2-Oxobutanoate <=> 2-(alpha-Hydroxypropyl)thiamine diphosphate. 2-Oxobutanoate + Thiamin diphosphate <=> 2-(alpha-Hydroxypropyl)thiamine diphosphate + CO2 (R10996, EC 1.2.4.4). Catalysed by 2-oxoisovalerate dehydrogenase E1 component: HBN95_03865.
- 2-(alpha-Hydroxypropyl)thiamine diphosphate <=> Enzyme N6-(S-propyldihydrolipoyl)lysine. 2-(alpha-Hydroxypropyl)thiamine diphosphate + Enzyme N6-(lipoyl)lysine <=> Enzyme N6-(S-propyldihydrolipoyl)lysine + Thiamin diphosphate (R10997, EC 1.2.4.4). Catalysed by 2-oxoisovalerate dehydrogenase E1 component: HBN95_03865.
- (S)-3-Methyl-2-oxopentanoic acid <=> L-Isoleucine. L-Isoleucine + NAD+ + H2O <=> (S)-3-Methyl-2-oxopentanoic acid + Ammonia + NADH + H+ (R02196, EC 1.4.1.9). Catalysed by leucine dehydrogenase: HBN95_01325.
- (S)-3-Methyl-2-oxopentanoic acid <=> [Dihydrolipoyllysine-residue (2-methylpropanoyl)transferase] S-(2-methylbutanoyl)dihydrolipoyllysine. (S)-3-Methyl-2-oxopentanoic acid + Enzyme N6-(lipoyl)lysine <=> [Dihydrolipoyllysine-residue (2-methylpropanoyl)transferase] S-(2-methylbutanoyl)dihydrolipoyllysine + CO2 (R04225, EC 1.2.4.4). Catalysed by 2-oxoisovalerate dehydrogenase E1 component: HBN95_03865.
- D-Fructose 1-phosphate <=> Glycerone phosphate. D-Fructose 1-phosphate <=> Glycerone phosphate + D-Glyceraldehyde (R02568, EC 4.1.2.13). Catalysed by fructose-bisphosphate aldolase, class I: HBN95_03010.
- CTP <=> CMP. CTP + H2O <=> CMP + Diphosphate (R00515, EC 3.6.1.-). Catalysed by nucleoside triphosphate pyrophosphatase: maf (HBN95_03910).
- CMP <=> Cytidine. CMP + H2O <=> Cytidine + Orthophosphate (R00511, EC 3.1.3.5). Catalysed by 5'/3'-nucleotidase: surE.
- CDP <=> CMP. ATP + CMP <=> ADP + CDP (R00512, EC 2.7.4.25). Catalysed by CMP/dCMP kinase: HBN95_04615.
- dCTP <=> dUTP. dCTP + H2O <=> dUTP + Ammonia (R02325, EC 3.5.4.13). Catalysed by dCTP deaminase: HBN95_03485.
- dUDP <=> dUMP. ATP + dUMP <=> ADP + dUDP (R02098, EC 2.7.4.9). Catalysed by dTMP kinase: HBN95_02970.
- L-Serine <=> 5,10-Methylenetetrahydromethanopterin. L-Serine + 5,6,7,8-Tetrahydromethanopterin <=> 5,10-Methylenetetrahydromethanopterin + Glycine + H2O (R09099, EC 2.1.2.1). Catalysed by glycine hydroxymethyltransferase: HBN95_04345.
- Uroporphyrinogen I <=> Coproporphyrinogen I. Uroporphyrinogen I <=> Coproporphyrinogen I + 4 CO2 (R04972, EC 4.1.1.37). Catalysed by uroporphyrinogen decarboxylase: HBN95_01180.
- UMP <=> UTP. UTP + H2O <=> UMP + Diphosphate (R00662, EC 3.6.1.-). Catalysed by nucleoside triphosphate pyrophosphatase: maf.
- UMP <=> Uridine. UMP + H2O <=> Uridine + Orthophosphate (R00963, EC 3.1.3.5). Catalysed by 5'/3'-nucleotidase: surE.
- Thiamin diphosphate <=> Thiamin triphosphate. Thiamin diphosphate + ADP <=> Thiamin triphosphate + AMP (R11319, EC 2.7.4.3). Catalysed by adenylate kinase: HBN95_01810, HBN95_02825.
- 2-Polyprenyl-6-methoxy-1,4-benzoquinone <=> 2-Polyprenyl-3-methyl-6-methoxy-1,4-benzoquinone. 2-Polyprenyl-6-methoxy-1,4-benzoquinone + S-Adenosyl-L-methionine <=> 2-Polyprenyl-3-methyl-6-methoxy-1,4-benzoquinone + S-Adenosyl-L-homocysteine (R08774). Catalysed by demethylmenaquinone methyltransferase / 2-methoxy-6-polyprenyl-1,4-benzoquinol methylase: ubiE.
- Links Ubiquinol and Ubiquinone. 2 Ubiquinol + Oxygen + 4 H+ <=> 2 Ubiquinone + 2 H2O + 4 H+ (R11325, EC 7.1.1.7). Catalysed by cytochrome bd ubiquinol oxidase subunit I: HBN95_02215; cytochrome bd ubiquinol oxidase subunit II: cydB (HBN95_02220).
- meso-2,6-Diaminoheptanedioate <=> UDP-N-acetylmuramoyl-L-alanyl-gamma-D-glutamyl-meso-2,6-diaminopimelate. ATP + UDP-N-acetylmuramoyl-L-alanyl-D-glutamate + meso-2,6-Diaminoheptanedioate <=> ADP + Orthophosphate + UDP-N-acetylmuramoyl-L-alanyl-gamma-D-glutamyl-meso-2,6-diaminopimelate (R02788, EC 6.3.2.13). Catalysed by UDP-N-acetylmuramoyl-L-alanyl-D-glutamate--2,6-diaminopimelate ligase: HBN95_03635.
- UDP-N-acetylmuramoyl-L-alanyl-gamma-D-glutamyl-meso-2,6-diaminopimelate <=> UDP-N-acetylmuramoyl-L-alanyl-D-glutamyl-6-carboxy-L-lysyl-D-alanyl-D-alanine. ATP + UDP-N-acetylmuramoyl-L-alanyl-gamma-D-glutamyl-meso-2,6-diaminopimelate + D-Alanyl-D-alanine <=> ADP + Orthophosphate + UDP-N-acetylmuramoyl-L-alanyl-D-glutamyl-6-carboxy-L-lysyl-D-alanyl-D-alanine (R04617, EC 6.3.2.10). Catalysed by UDP-N-acetylmuramoyl-tripeptide--D-alanyl-D-alanine ligase: HBN95_01230.
- UDP-N-acetylmuramoyl-L-alanyl-D-glutamyl-6-carboxy-L-lysyl-D-alanyl-D-alanine <=> Undecaprenyl-diphospho-N-acetylmuramoyl-L-alanyl-D-glutamyl-meso-2,6-diaminopimeloyl-D-alanyl-D-alanine. UDP-N-acetylmuramoyl-L-alanyl-D-glutamyl-6-carboxy-L-lysyl-D-alanyl-D-alanine + di-trans,poly-cis-Undecaprenyl phosphate <=> UMP + Undecaprenyl-diphospho-N-acetylmuramoyl-L-alanyl-D-glutamyl-meso-2,6-diaminopimeloyl-D-alanyl-D-alanine (R05630, EC 2.7.8.13). Catalysed by phospho-N-acetylmuramoyl-pentapeptide-transferase: HBN95_01235.
- Undecaprenyl-diphospho-N-acetylmuramoyl-L-alanyl-D-glutamyl-meso-2,6-diaminopimeloyl-D-alanyl-D-alanine <=> Undecaprenyl-diphospho-N-acetylmuramoyl-(N-acetylglucosamine)-L-alanyl-D-glutamyl-meso-2,6-diaminopimeloyl-D-alanyl-D-alanine. Undecaprenyl-diphospho-N-acetylmuramoyl-L-alanyl-D-glutamyl-meso-2,6-diaminopimeloyl-D-alanyl-D-alanine + UDP-N-acetyl-alpha-D-glucosamine <=> Undecaprenyl-diphospho-N-acetylmuramoyl-(N-acetylglucosamine)-L-alanyl-D-glutamyl-meso-2,6-diaminopimeloyl-D-alanyl-D-alanine + UDP (R05032, EC 2.4.1.227). Catalysed by UDP-N-acetylglucosamine--N-acetylmuramyl-(pentapeptide) pyrophosphoryl-undecaprenol N-acetylglucosamine transferase: murG (HBN95_01255).
- Nicotinate D-ribonucleotide <=> Nicotinate D-ribonucleoside. Nicotinate D-ribonucleotide + H2O <=> Nicotinate D-ribonucleoside + Orthophosphate (R03346, EC 3.1.3.5). Catalysed by 5'/3'-nucleotidase: surE.
- dGDP <=> dGTP. dGTP + Pyruvate <=> dGDP + Phosphoenolpyruvate (R01858, EC 2.7.1.40). Catalysed by pyruvate kinase: pyk.
- dGDP <=> dGMP. ATP + dGMP <=> ADP + dGDP (R02090, EC 2.7.4.8). Catalysed by guanylate kinase: gmk.
- dCDP <=> dCMP. ATP + dCMP <=> ADP + dCDP (R01665, EC 2.7.4.25). Catalysed by CMP/dCMP kinase: HBN95_04615.
- 4-Methyl-2-oxopentanoate <=> L-Leucine. L-Leucine + H2O + NAD+ <=> 4-Methyl-2-oxopentanoate + Ammonia + NADH + H+ (R01088, EC 1.4.1.9). Catalysed by leucine dehydrogenase: HBN95_01325.
- Links Enzyme N6-(lipoyl)lysine + 4-Methyl-2-oxopentanoate and [Dihydrolipoyllysine-residue (2-methylpropanoyl)transferase] S-(3-methylbutanoyl)dihydrolipoyllysine. 4-Methyl-2-oxopentanoate + Enzyme N6-(lipoyl)lysine <=> [Dihydrolipoyllysine-residue (2-methylpropanoyl)transferase] S-(3-methylbutanoyl)dihydrolipoyllysine + CO2 (R01702, EC 1.2.4.4). Catalysed by 2-oxoisovalerate dehydrogenase E1 component: HBN95_03865.
- dTTP <=> dTMP. dTTP + H2O <=> dTMP + Diphosphate (R11323, EC 3.6.1.-). Catalysed by nucleoside triphosphate pyrophosphatase: maf.
- Thymidine <=> dTMP. dTMP + H2O <=> Thymidine + Orthophosphate (R01569, EC 3.1.3.5). Catalysed by 5'/3'-nucleotidase: surE.
- 7,8-Diaminononanoate <=> 8-Amino-7-(carboxyamino)nonanoate. 7,8-Diaminononanoate + CO2 <=> 8-Amino-7-(carboxyamino)nonanoate (R12933, EC 6.3.3.3). Catalysed by dethiobiotin synthetase: bioD.
- Biotin <=> Biotinyl-5'-AMP. ATP + Biotin <=> Diphosphate + Biotinyl-5'-AMP (R01074, EC 6.3.4.15). Catalysed by BirA family transcriptional regulator, biotin operon repressor / biotin---[acetyl-CoA-carboxylase] ligase: HBN95_01045.
- Biotinyl-5'-AMP <=> Holo-[carboxylase]. Biotinyl-5'-AMP + Apo-[carboxylase] <=> AMP + Holo-[carboxylase] (R05145, EC 6.3.4.15). Catalysed by BirA family transcriptional regulator, biotin operon repressor / biotin---[acetyl-CoA-carboxylase] ligase: HBN95_01045.
- Maltose <=> D-Glucose. Amylose + n D-Glucose <=> n Maltose (R05196, EC 2.4.1.25). Catalysed by 4-alpha-glucanotransferase: HBN95_03225.
- Tetrahydrobiopterin <=> 7,8-Dihydrobiopterin. Tetrahydrobiopterin + NADP+ <=> 7,8-Dihydrobiopterin + NADPH + H+ (R11765, EC 1.5.1.3). Catalysed by dihydrofolate reductase: HBN95_00545.
- Reduced FMN <=> Prenylated FMNH2. Dimethylallyl phosphate + Reduced FMN <=> Prenylated FMNH2 + Orthophosphate (R11225, EC 2.5.1.129). Catalysed by flavin prenyltransferase: HBN95_02925.
- D-Tagatose 6-phosphate <=> D-Tagatose 1,6-bisphosphate. D-Tagatose 6-phosphate + ATP <=> D-Tagatose 1,6-bisphosphate + ADP (R03236, EC 2.7.1.11). Catalysed by 6-phosphofructokinase 1: HBN95_02520.
- D-Tagatose 6-phosphate <=> D-Tagatose 1,6-bisphosphate. CTP + D-Tagatose 6-phosphate <=> CDP + D-Tagatose 1,6-bisphosphate (R03237, EC 2.7.1.11). Catalysed by 6-phosphofructokinase 1: HBN95_02520.
- D-Tagatose 6-phosphate <=> D-Tagatose 1,6-bisphosphate. UTP + D-Tagatose 6-phosphate <=> UDP + D-Tagatose 1,6-bisphosphate (R03238, EC 2.7.1.11). Catalysed by 6-phosphofructokinase 1: HBN95_02520.
- D-Tagatose 6-phosphate <=> D-Tagatose 1,6-bisphosphate. ITP + D-Tagatose 6-phosphate <=> IDP + D-Tagatose 1,6-bisphosphate (R03239, EC 2.7.1.11). Catalysed by 6-phosphofructokinase 1: HBN95_02520.
- 3'-Phosphoadenylyl sulfate <=> Adenylyl sulfate. 3'-Phosphoadenylyl sulfate + H2O <=> Adenylyl sulfate + Orthophosphate (R00508, EC 3.1.3.7). Catalysed by 3'(2'), 5'-bisphosphate nucleotidase: HBN95_01330.
- sn-Glycerol 3-phosphate <=> Glycerone phosphate. sn-Glycerol 3-phosphate + NAD+ <=> Glycerone phosphate + NADH + H+ (R00842, EC 1.1.1.94). Catalysed by glycerol-3-phosphate dehydrogenase (NAD(P)+): HBN95_00990.
- sn-Glycerol 3-phosphate <=> Glycerone phosphate. sn-Glycerol 3-phosphate + NADP+ <=> Glycerone phosphate + NADPH + H+ (R00844, EC 1.1.1.94). Catalysed by glycerol-3-phosphate dehydrogenase (NAD(P)+): HBN95_00990.
- CDP-diacylglycerol <=> Phosphatidylglycerophosphate. CDP-diacylglycerol + sn-Glycerol 3-phosphate <=> CMP + Phosphatidylglycerophosphate (R01801, EC 2.7.8.5). Catalysed by CDP-diacylglycerol---glycerol-3-phosphate 3-phosphatidyltransferase: pgsA (HBN95_01450), HBN95_04870.
- D-Glucose 6-phosphate <=> D-Fructose 6-phosphate (R00771, EC 5.3.1.9). Catalysed by glucose-6-phosphate isomerase: HBN95_01885.
- Cys-Gly <=> Glycine + L-Cysteine. Cys-Gly + H2O <=> L-Cysteine + Glycine (R00899, EC 3.4.11.1). Catalysed by leucyl aminopeptidase: HBN95_03455.
- R-S-Cysteinylglycine <=> S-Substituted L-cysteine. R-S-Cysteinylglycine + H2O <=> S-Substituted L-cysteine + Glycine (R04951, EC 3.4.11.1). Catalysed by leucyl aminopeptidase: HBN95_03455.
- ITP <=> IMP. ITP + H2O <=> IMP + Diphosphate (R00720, EC 3.6.1.66). Catalysed by XTP/dITP diphosphohydrolase: rdgB.
- ITP <=> IDP. ATP + IDP <=> ADP + ITP (R00722, EC 2.7.4.6). Catalysed by nucleoside-diphosphate kinase: ndk.
- Acyl-[acyl-carrier protein] <=> trans-2,3-Dehydroacyl-[acyl-carrier protein]. Acyl-[acyl-carrier protein] + NADP+ <=> trans-2,3-Dehydroacyl-[acyl-carrier protein] + NADPH + H+ (R01404, EC 1.3.1.10). Catalysed by enoyl-[acyl-carrier protein] reductase I: HBN95_03570.
- Deoxycytidine <=> dCMP. dCMP + H2O <=> Deoxycytidine + Orthophosphate (R01664, EC 3.1.3.5). Catalysed by 5'/3'-nucleotidase: surE.
- Nicotinamide-beta-riboside <=> Nicotinamide D-ribonucleotide. Nicotinamide D-ribonucleotide + H2O <=> Nicotinamide-beta-riboside + Orthophosphate (R02323, EC 3.1.3.5). Catalysed by 5'/3'-nucleotidase: surE.
- Deoxyuridine <=> dUMP. dUMP + H2O <=> Deoxyuridine + Orthophosphate (R02102, EC 3.1.3.5). Catalysed by 5'/3'-nucleotidase: surE.
- beta-D-Fructose 6-phosphate <=> alpha-D-Glucose 6-phosphate. alpha-D-Glucose 6-phosphate <=> beta-D-Fructose 6-phosphate (R02740, EC 5.3.1.9). Catalysed by glucose-6-phosphate isomerase: HBN95_01885.
- 3-Oxoacyl-[acyl-carrier protein] <=> (3R)-3-Hydroxyacyl-[acyl-carrier protein]. (3R)-3-Hydroxyacyl-[acyl-carrier protein] + NADP+ <=> 3-Oxoacyl-[acyl-carrier protein] + NADPH + H+ (R02767, EC 1.1.1.100). Catalysed by 3-oxoacyl-[acyl-carrier protein] reductase: HBN95_01980, fabG.
- (3R)-3-Hydroxyacyl-[acyl-carrier protein] <=> trans-2,3-Dehydroacyl-[acyl-carrier protein]. (3R)-3-Hydroxyacyl-[acyl-carrier protein] <=> trans-2,3-Dehydroacyl-[acyl-carrier protein] + H2O (R10208, EC 4.2.1.59). Catalysed by 3-hydroxyacyl-[acyl-carrier-protein] dehydratase: fabZ.
- UDP-N-acetylmuramoyl-L-alanine <=> UDP-N-acetylmuramoyl-L-alanyl-D-glutamate. ATP + UDP-N-acetylmuramoyl-L-alanine + D-Glutamate <=> ADP + Orthophosphate + UDP-N-acetylmuramoyl-L-alanyl-D-glutamate (R02783, EC 6.3.2.9). Catalysed by UDP-N-acetylmuramoylalanine--D-glutamate ligase: HBN95_01240.
- UDP-N-acetylmuramoyl-L-alanyl-gamma-D-glutamyl-L-lysine <=> UDPMurNAc(oyl-L-Ala-D-gamma-Glu-L-Lys-D-Ala-D-Ala). ATP + UDP-N-acetylmuramoyl-L-alanyl-gamma-D-glutamyl-L-lysine + D-Alanyl-D-alanine <=> ADP + Orthophosphate + UDPMurNAc(oyl-L-Ala-D-gamma-Glu-L-Lys-D-Ala-D-Ala) (R04573, EC 6.3.2.10). Catalysed by UDP-N-acetylmuramoyl-tripeptide--D-alanyl-D-alanine ligase: HBN95_01230.
- UDPMurNAc(oyl-L-Ala-D-gamma-Glu-L-Lys-D-Ala-D-Ala) <=> MurAc(oyl-L-Ala-D-gamma-Glu-L-Lys-D-Ala-D-Ala)-diphospho-undecaprenol. UDPMurNAc(oyl-L-Ala-D-gamma-Glu-L-Lys-D-Ala-D-Ala) + di-trans,poly-cis-Undecaprenyl phosphate <=> UMP + MurAc(oyl-L-Ala-D-gamma-Glu-L-Lys-D-Ala-D-Ala)-diphospho-undecaprenol (R05629, EC 2.7.8.13). Catalysed by phospho-N-acetylmuramoyl-pentapeptide-transferase: HBN95_01235.
- MurAc(oyl-L-Ala-D-gamma-Glu-L-Lys-D-Ala-D-Ala)-diphospho-undecaprenol <=> Undecaprenyl-diphospho-N-acetylmuramoyl-(N-acetylglucosamine)-L-alanyl-gamma-D-glutamyl-L-lysyl-D-alanyl-D-alanine. MurAc(oyl-L-Ala-D-gamma-Glu-L-Lys-D-Ala-D-Ala)-diphospho-undecaprenol + UDP-N-acetyl-alpha-D-glucosamine <=> Undecaprenyl-diphospho-N-acetylmuramoyl-(N-acetylglucosamine)-L-alanyl-gamma-D-glutamyl-L-lysyl-D-alanyl-D-alanine + UDP (R05662, EC 2.4.1.227). Catalysed by UDP-N-acetylglucosamine--N-acetylmuramyl-(pentapeptide) pyrophosphoryl-undecaprenol N-acetylglucosamine transferase: murG.
- XTP <=> Xanthosine 5'-phosphate. XTP + H2O <=> Xanthosine 5'-phosphate + Diphosphate (R02720, EC 3.6.1.66). Catalysed by XTP/dITP diphosphohydrolase: rdgB.
- 3'-AMP <=> Adenosine. 3'-AMP + H2O <=> Adenosine + Orthophosphate (R01562, EC 3.1.3.6). Catalysed by 5'/3'-nucleotidase: surE.
- 3'-UMP <=> Uridine. 3'-UMP + H2O <=> Uridine + Orthophosphate (R01877, EC 3.1.3.6). Catalysed by 5'/3'-nucleotidase: surE.
- L-Selenocysteine <=> L-Alanine + Hydrogen selenide. L-Selenocysteine + Reduced acceptor <=> Hydrogen selenide + L-Alanine + Acceptor (R03599, EC 4.4.1.16). Catalysed by cysteine desulfurase / selenocysteine lyase: sufS (HBN95_00180).
- Glutaminyl-tRNA <=> L-Glutamyl-tRNA(Gln). Glutaminyl-tRNA + L-Glutamate + Orthophosphate + ADP <=> L-Glutamyl-tRNA(Gln) + L-Glutamine + ATP + H2O (R03905, EC 6.3.5.7). Catalysed by aspartyl-tRNA(Asn)/glutamyl-tRNA(Gln) amidotransferase subunit A: gatA (HBN95_04035); aspartyl-tRNA(Asn)/glutamyl-tRNA(Gln) amidotransferase subunit B: gatB (HBN95_04030); aspartyl-tRNA(Asn)/glutamyl-tRNA(Gln) amidotransferase subunit C: gatC (HBN95_04040).
- 3'-CMP <=> Cytidine. 3'-CMP + H2O <=> Cytidine + Orthophosphate (R02370, EC 3.1.3.6). Catalysed by 5'/3'-nucleotidase: surE.
- L-Selenomethionine <=> Selenomethionyl-tRNA(Met). ATP + L-Selenomethionine + tRNA(Met) <=> AMP + Diphosphate + Selenomethionyl-tRNA(Met) (R04773, EC 6.1.1.10). Catalysed by methionyl-tRNA synthetase: HBN95_02320.
- Guanosine 3'-phosphate <=> Guanosine. Guanosine 3'-phosphate + H2O <=> Guanosine + Orthophosphate (R02148, EC 3.1.3.6). Catalysed by 5'/3'-nucleotidase: surE.
- (R)-Lipoate <=> Lipoyl-AMP. ATP + (R)-Lipoate <=> Diphosphate + Lipoyl-AMP (R07770, EC 6.3.1.20). Catalysed by lipoate---protein ligase: HBN95_03725, HBN95_04895.
- (R)-Lipoate <=> Enzyme N6-(lipoyl)lysine. ATP + (R)-Lipoate + [Lipoyl-carrier protein]-L-lysine <=> Protein N6-(lipoyl)lysine + AMP + Diphosphate (R11143, EC 6.3.1.20). Catalysed by lipoate---protein ligase: HBN95_03725, HBN95_04895.
- H. pylori KDO2-lipid IVA <=> Stearoyl-KDO2-lipid IVA. Octadecanoyl-[acyl-carrier protein] + H. pylori KDO2-lipid IVA <=> Stearoyl-KDO2-lipid IVA + Acyl-carrier protein (R12193, EC 2.3.1.-). Catalysed by Kdo2-lipid IVA lauroyltransferase/acyltransferase: HBN95_02200.
- Acyl-[acyl-carrier protein] <=> Acyl phosphate. Acyl-[acyl-carrier protein] + Orthophosphate <=> Acyl phosphate + Acyl-carrier protein (R12240, EC 2.3.1.274). Catalysed by phosphate acyltransferase: plsX (HBN95_01530).
- (R)-Lipoate <=> Lipoylprotein. ATP + (R)-Lipoate + Glycine cleavage system H <=> Lipoylprotein + AMP + Diphosphate (R12433, EC 6.3.1.20). Catalysed by lipoate---protein ligase: HBN95_03725, HBN95_04895.
- Dihydrolipoate <=> Dihydrolipoyl-AMP. ATP + Dihydrolipoate <=> Dihydrolipoyl-AMP + Diphosphate (R12434). Catalysed by lipoate---protein ligase: HBN95_03725, HBN95_04895.
- Acyl-[acyl-carrier protein] + Malonyl-[acyl-carrier protein] <=> 3-Oxoacyl-[acyl-carrier protein] + CO2 + Acyl-carrier protein (R02768, EC 2.3.1.179). Catalysed by 3-oxoacyl-[acyl-carrier-protein] synthase II: fabF.

[Other genes on the map]
- HBN95_02145: V-type ATP synthase subunit A [K02117; EC 7.1.2.2, 7.2.2.1]
- HBN95_02150: V-type ATP synthase subunit B [K02118]
- HBN95_02155: V-type ATP synthase subunit D [K02120]
- HBN95_02135: V-type ATP synthase subunit E [K02121]
- HBN95_02160: V-type ATP synthase subunit I [K02123]
- HBN95_02165: ATP synthase subunit C [K02124]
- HBN95_03640: penicillin-binding protein 2 [K03587; EC 3.4.16.4]
- HBN95_00105: D-alanyl-D-alanine carboxypeptidase [K07258; EC 3.4.16.4]

[Modules complete in this genome]
- Shikimate pathway, phosphoenolpyruvate + erythrose-4P => chorismate (M00022)
- Pyrimidine ribonucleotide biosynthesis, UMP => UDP/UTP,CDP/CTP (M00052)
- Deoxyribonucleotide biosynthesis, ADP/GDP/CDP/UDP => dATP/dGTP/dCTP/dUTP (M00053)
- Citrate cycle, second carbon oxidation, 2-oxoglutarate => oxaloacetate (M00011)
- Glycolysis, core module involving three-carbon compounds (M00002)
- Pentose phosphate pathway (Pentose phosphate cycle) (M00004)
- Pentose phosphate pathway, oxidative phase, glucose-6P => ribulose-5P (M00006)
- Pentose phosphate pathway, non-oxidative phase, fructose-6P => ribose-5P (M00007)
- Heme biosynthesis, plants and bacteria, glutamate => heme (M00121)
- Biotin biosynthesis, pimeloyl-ACP/CoA => biotin (M00123)
- Fatty acid biosynthesis, initiation (M00082)
- Fatty acid biosynthesis, elongation (M00083)
- Pyruvate oxidation, pyruvate => acetyl-CoA (M00307)
- Phosphatidylethanolamine (PE) biosynthesis, PA => PS => PE (M00093)
- Glycogen biosynthesis, glucose-1P => glycogen/starch (M00854)
- UDP-GlcNAc biosynthesis, prokaryotes, Fru-6P => UDP-GlcNAc (M00909)

[Related pathways]
- Glycolysis / Gluconeogenesis; Citrate cycle (TCA cycle); Pentose phosphate pathway; Fructose and mannose metabolism; Fatty acid biosynthesis; Ubiquinone and other terpenoid-quinone biosynthesis; Oxidative phosphorylation; Purine metabolism; Pyrimidine metabolism; Alanine, aspartate and glutamate metabolism; Glycine, serine and threonine metabolism; Monobactam biosynthesis; Cysteine and methionine metabolism; Valine, leucine and isoleucine degradation; Valine, leucine and isoleucine biosynthesis; Lysine biosynthesis; Lysine degradation; Arginine and proline metabolism; Phenylalanine, tyrosine and tryptophan biosynthesis; Selenocompound metabolism; D-Amino acid metabolism; Glutathione metabolism; Starch and sucrose metabolism; Amino sugar and nucleotide sugar metabolism; Lipopolysaccharide biosynthesis; O-Antigen nucleotide sugar biosynthesis; Peptidoglycan biosynthesis; Glycerolipid metabolism; Glycerophospholipid metabolism; Pyruvate metabolism; Glyoxylate and dicarboxylate metabolism; Propanoate metabolism; One carbon pool by folate; Methane metabolism; Carbon fixation by Calvin cycle; Other carbon fixation pathways; Thiamine metabolism; Riboflavin metabolism; Nicotinate and nicotinamide metabolism; Pantothenate and CoA biosynthesis; Biotin metabolism; Lipoic acid metabolism; Folate biosynthesis; Porphyrin metabolism; Terpenoid backbone biosynthesis; Sulfur metabolism
